One subsystem of AGORA 1.03 Helicobacter pullorum MIT 98-5489, a genome-scale metabolic model of Helicobacter pullorum MIT 98-5489: 7 reactions and 6 genes.

1. glutamate-1-semialdehyde aminotransferase, EC 5.4.3.8
   L-Glutamate 1-semialdehyde ⇌ 5-Amino-4-oxopentanoate  (cytosol)
   Genes: 537972.5.peg.412

2. Porphobilinogen Synthase, EC 4.2.1.24
   2 5-Amino-4-oxopentanoate → 2 Water + proton + Porphobilinogen  (cytosol)
   Genes: 537972.5.peg.1341

3. Hydroxymethylbilane Synthase, EC 2.5.1.61, 4.3.1.8
   Water + 4 Porphobilinogen → Hydroxymethylbilane + 4 Ammonium  (cytosol)
   Genes: 537972.5.peg.789

4. Uroporphyrinogen-Iii Synthase, EC 4.2.1.75
   Hydroxymethylbilane → Water + Uroporphyrinogen III  (cytosol)
   Genes: 537972.5.peg.196

5. Uroporphyrinogen Decarboxylase (Uroporphyrinogen Iii), EC 4.1.1.37
   4 proton + Uroporphyrinogen III → 4 carbon dioxide + Coproporphyrinogen III  (cytosol)
   Genes: 537972.5.peg.1667

6. Coproporphyrinogen Oxidase (O2 Required), EC 1.3.3.3
   Coproporphyrinogen III + 2 proton + O2 → 2 carbon dioxide + 2 Water + Protoporphyrinogen IX  (cytosol)
   Genes: 537972.5.peg.1524

7. uroporphyrinogen decarboxylase (uroporphyrinogen I)
   UroporphyrinogenI + 4 proton → 4 carbon dioxide + Coproporphyrinogen I  (cytosol)
   Genes: 537972.5.peg.1667

Genes: 537972.5.peg.1524, 537972.5.peg.412, 537972.5.peg.789, 537972.5.peg.1341, 537972.5.peg.196, 537972.5.peg.1667

Subsystem: Heme synthesis